Chloroalkane and chloroalkene degradation in an organism or community that the file does not name
Subsystem of HOT1A3_BlastKOALA_KEGG_gapfill_model_SEED_model (wosnat/HOT1A3-model), a genome-scale metabolic model of an organism or community that the file does not name. It holds 7 reactions and 5 genes.
The model file names no subsystems; reactions are grouped by the subsystem or pathway that their identifiers have in BiGG, VMH, KEGG or MetaCyc, so a group may be only a fragment of its pathway.

- H2O + cis-1,3-Dichloropropene <=> H+ + Cl- + cis-3-Chloro-2-propene-1-ol in the cytosol_0. cis-1,3-Dichloropropene chlorohydrolase (EC 3.8.1.5), encoded by ACZ81_RS08645.
- H2O + Dutch liquid <=> H+ + Cl- + 2-Chloroethanol in the cytosol_0. 1,2-Dichloroethane halidohydrolase (EC 3.8.1.5), encoded by ACZ81_RS08645.
- H2O + trans-1,3-Dichloropropene <=> H+ + Cl- + trans-3-Chloro-2-propene-1-ol in the cytosol_0. trans-1,3-Dichloropropene chlorohydrolase (EC 3.8.1.5), encoded by ACZ81_RS08645.
- NAD + trans-3-Chloro-2-propene-1-ol <=> NADH + H+ + 3-Chloroallyl aldehyde in the cytosol_0. trans-3-Chloro-2-propene-1-ol:NAD+ oxidoreductase (EC 1.1.1.1), encoded by ACZ81_RS15075.
- Pyrroloquinoline-quinone + 2-Chloroethanol <=> PQQH2 + 2-Chloroethanal in the cytosol_0. 2 chloroethanol cytochrome c oxidoreductase (EC 1.1.2.8), encoded by ACZ81_RS15895 or ACZ81_RS05725.
- H2O + NAD + 2-Chloroethanal <=> NADH + 2 H+ + Chloroacetic acid in the cytosol_0. Chloroacetaldehyde:NAD+ oxidoreductase (EC 1.2.1.-, 1.2.1.3), encoded by ACZ81_RS02375.
- NAD + cis-3-Chloro-2-propene-1-ol <=> NADH + H+ + cis-3-Chloroallyl aldehyde in the cytosol_0. cis-3-Chloro-2-propene-1-ol:NAD+ oxidoreductase (EC 1.1.1.1), encoded by ACZ81_RS15075.